Cardiolipin Biosynthesis CL(22:6(4Z,7Z,10Z,13Z,16Z,19Z)/20:4(5Z,8Z,11Z,14Z)/16:0/18:4(6Z,9Z,12Z,15Z)) (SMP0337119)

Organism: Mus musculus
Category: Metabolite Pathway / Metabolic

Summary:
Cardiolipin (CL) is an important component of the inner mitochondrial membrane where it constitutes about 20% of the total lipid composition. It is essential for the optimal function of numerous enzymes that are involved in mitochondrial energy metabolism (Wikipedia). Cardiolipin biosynthesis occurs mainly in the mitochondria, but there also exists an alternative synthesis route for CDP-diacylglycerol that takes place in the endoplasmic reticulum. This second route may supplement this pathway. All membrane-localized enzymes are coloured dark green in the image. First, dihydroxyacetone phosphate (or glycerone phosphate) from glycolysis is used by the cytosolic enzyme glycerol-3-phosphate dehydrogenase [NAD(+)] to synthesize sn-glycerol 3-phosphate. Second, the mitochondrial outer membrane enzyme glycerol-3-phosphate acyltransferase esterifies an acyl-group to the sn-1 position of sn-glycerol 3-phosphate to form 1-acyl-sn-glycerol 3-phosphate (lysophosphatidic acid or LPA). Third, the enzyme 1-acyl-sn-glycerol-3-phosphate acyltransferase converts LPA into phosphatidic acid (PA or 1,2-diacyl-sn-glycerol 3-phosphate) by esterifying an acyl-group to the sn-2 position of the glycerol backbone. PA is then transferred to the inner mitochondrial membrane to continue cardiolipin synthesis. Fourth, magnesium-dependent phosphatidate cytidylyltransferase catalyzes the conversion of PA into CDP-diacylglycerol. Fifth, CDP-diacylglycerol--glycerol-3-phosphate 3-phosphatidyltransferase synthesizes phosphatidylglycerophosphate (PGP). Sixth, phosphatidylglycerophosphatase and protein-tyrosine phosphatase dephosphorylates PGP to form phosphatidylglycerol (PG). Last, cardiolipin synthase catalyzes the synthesis of cardiolipin by transferring a phosphatidyl group from a second CDP-diacylglycerol to PG. It requires a divalent metal cation cofactor.

References:
PMID 3027100, PMID 3755721, PMID 3015943, PMID 1721057, PMID 16682971, PMID 16141072